Galactose metabolism in an organism or community that the file does not name
Subsystem of bin33.mdl (vicru93/Community-scale-metabolic-modelling-in-AD), a genome-scale metabolic model of an organism or community that the file does not name. It holds 19 reactions and 47 genes.
The model file names no subsystems; reactions are grouped by the subsystem or pathway that their identifiers have in BiGG, VMH, KEGG or MetaCyc, so a group may be only a fragment of its pathway.

reaction | equation | compartment | EC | gene rule | PMID
Stachyose fructohydrolase | H2O + Stachyose <-> D-Fructose + Manninotriose | cytosol | 3.2.1.26 | bin33.fa_assembly.RAST.CDS.300_mRNA and bin33.fa_assembly.RAST.CDS.300 | -
UDPglucose 4-epimerase | UDP-glucose <-> UDP-galactose | cytosol | 5.1.3.2 | bin33.fa_assembly.RAST.CDS.1152_mRNA and bin33.fa_assembly.RAST.CDS.1152 | -
UDPglucose:alpha-D-galactose-1-phosphate uridylyltransferase | UDP-glucose + D-Galactose 1-phosphate <-> UDP-galactose + Glucose-1-phosphate | cytosol | 2.7.7.12 | bin33.fa_assembly.RAST.CDS.1153 and bin33.fa_assembly.RAST.CDS.1153_mRNA and bin33.fa_assembly.RAST.CDS.860_mRNA and bin33.fa_assembly.RAST.CDS.860 | -
sucrose glucohydrolase | H2O + Sucrose -> D-Glucose + D-Fructose | cytosol | 3.2.1.10, 3.2.1.48, 3.2.1.20 | bin33.fa_assembly.RAST.CDS.300_mRNA and bin33.fa_assembly.RAST.CDS.300 | -
Protein-N(pai)-phosphohistidine:sugar N(pai)-phosphotransferase | LACT + Protein N-pros-phosphohistidine <-> Lactose-6-phosphate + Protein histidine | cytosol | 2.7.1.69 | bin33.fa_assembly.RAST.CDS.1441 and bin33.fa_assembly.RAST.CDS.1440 | -
Lactose 6-phosphate 6-phosphogalactohydrolase | H2O + Lactose-6-phosphate -> beta-D-Glucose + 6-Phospho-D-galactose | cytosol | 3.2.1.85 | bin33.fa_assembly.RAST.CDS.1439_mRNA and bin33.fa_assembly.RAST.CDS.1439 | -
D-Galactose 6-phosphate ketol-isomerase | 6-Phospho-D-galactose <-> D-Tagatose 6-phosphate | cytosol | 5.3.1.26 | (bin33.fa_assembly.RAST.CDS.338 and bin33.fa_assembly.RAST.CDS.338_mRNA and bin33.fa_assembly.RAST.CDS.1675 and bin33.fa_assembly.RAST.CDS.1675_mRNA) or (bin33.fa_assembly.RAST.CDS.1676 and bin33.fa_assembly.RAST.CDS.337_mRNA and bin33.fa_assembly.RAST.CDS.1676_mRNA and bin33.fa_assembly.RAST.CDS.337) | -
UTP:D-Tagatose 6-phosphate 1-phosphotransferase | UTP + D-Tagatose 6-phosphate -> UDP + H+ + D-Tagatose 1,6-biphosphate | cytosol | 2.7.1.11 | bin33.fa_assembly.RAST.CDS.726_mRNA and bin33.fa_assembly.RAST.CDS.726 | -
ATP:D-tagatose-6-phosphate 1-phosphotransferase | ATP + D-Tagatose 6-phosphate <-> ADP + H+ + D-Tagatose 1,6-biphosphate | cytosol | 2.7.1.11, 2.7.1.144, 2.7.1.56 | (bin33.fa_assembly.RAST.CDS.726_mRNA and bin33.fa_assembly.RAST.CDS.726) or (bin33.fa_assembly.RAST.CDS.1409 and bin33.fa_assembly.RAST.CDS.1677 and bin33.fa_assembly.RAST.CDS.336 and bin33.fa_assembly.RAST.CDS.1677_mRNA and bin33.fa_assembly.RAST.CDS.336_mRNA) | -
ITP:D-Tagatose 6-phosphate 1-phosphotransferase | ITP + D-Tagatose 6-phosphate <-> H+ + IDP + D-Tagatose 1,6-biphosphate | cytosol | 2.7.1.11 | bin33.fa_assembly.RAST.CDS.726_mRNA and bin33.fa_assembly.RAST.CDS.726 | -
D-tagatose 1,6-bisphosphate D-glyceraldehyde-3-phosphate-lyase (glycerone-phosphate-forming) | D-Tagatose 1,6-biphosphate <-> Glycerone-phosphate + Glyceraldehyde3-phosphate | cytosol | 4.1.2.40 | bin33.fa_assembly.RAST.CDS.335 and bin33.fa_assembly.RAST.CDS.701 and bin33.fa_assembly.RAST.CDS.335_mRNA and bin33.fa_assembly.RAST.CDS.701_mRNA | -
CTP:D-Tagatose 6-phosphate 1-phosphotransferase | CTP + D-Tagatose 6-phosphate -> H+ + CDP + D-Tagatose 1,6-biphosphate | cytosol | 2.7.1.11 | bin33.fa_assembly.RAST.CDS.726_mRNA and bin33.fa_assembly.RAST.CDS.726 | -
N-Acetyl-D-galactosamine 6-phosphate amidohydrolase | H2O + N-Acetyl-D-galactosamine 6-phosphate <-> Acetate + D-Galactosamine 6-phosphate | cytosol | 3.5.1.25 | bin33.fa_assembly.RAST.CDS.2147 and bin33.fa_assembly.RAST.CDS.2147_mRNA | -
Raffinose fructohydrolase | H2O + Melitose -> D-Fructose + Melibiose | cytosol | 3.2.1.26 | bin33.fa_assembly.RAST.CDS.300_mRNA and bin33.fa_assembly.RAST.CDS.300 | -
Lactose galactohydrolase | H2O + LACT <-> Galactose + ALPHA-D-GLUCOSE | cytosol | 3.2.1.108, 3.2.1.23 | bin33.fa_assembly.RAST.CDS.1897 and bin33.fa_assembly.RAST.CDS.1110_mRNA and bin33.fa_assembly.RAST.CDS.1897_mRNA and bin33.fa_assembly.RAST.CDS.1110 and bin33.fa_assembly.RAST.CDS.1660 and bin33.fa_assembly.RAST.CDS.1660_mRNA | -
ATP:D-galactose 1-phosphotransferase | ATP + Galactose -> ADP + H+ + D-Galactose 1-phosphate | cytosol | 2.7.1.6 | bin33.fa_assembly.RAST.CDS.1111_mRNA and bin33.fa_assembly.RAST.CDS.1111 and bin33.fa_assembly.RAST.CDS.1151 and bin33.fa_assembly.RAST.CDS.1151_mRNA | -
UTP:alpha-D-galactose-1-phosphate uridylyltransferase | UTP + D-Galactose 1-phosphate -> PPi + UDP-galactose | cytosol | 2.7.7.10 | bin33.fa_assembly.RAST.CDS.1153 and bin33.fa_assembly.RAST.CDS.1153_mRNA and bin33.fa_assembly.RAST.CDS.860_mRNA and bin33.fa_assembly.RAST.CDS.860 | -
ATP:D-galactose 1-phosphotransferase | ATP + alpha-D-Galactose <-> ADP + H+ + D-Galactose 1-phosphate | cytosol | 2.7.1.6 | bin33.fa_assembly.RAST.CDS.1111_mRNA and bin33.fa_assembly.RAST.CDS.1111 and bin33.fa_assembly.RAST.CDS.1151 and bin33.fa_assembly.RAST.CDS.1151_mRNA | -
D-galactose 1-epimerase | Galactose <-> alpha-D-Galactose | cytosol | - | bin33.fa_assembly.RAST.CDS.1128 and bin33.fa_assembly.RAST.CDS.859 and bin33.fa_assembly.RAST.CDS.859_mRNA and bin33.fa_assembly.RAST.CDS.1128_mRNA | -

Genes: bin33.fa_assembly.RAST.CDS.726_mRNA, bin33.fa_assembly.RAST.CDS.726, bin33.fa_assembly.RAST.CDS.300_mRNA, bin33.fa_assembly.RAST.CDS.300, bin33.fa_assembly.RAST.CDS.1409, bin33.fa_assembly.RAST.CDS.1677, bin33.fa_assembly.RAST.CDS.336, bin33.fa_assembly.RAST.CDS.1677_mRNA, bin33.fa_assembly.RAST.CDS.336_mRNA, bin33.fa_assembly.RAST.CDS.1152_mRNA, bin33.fa_assembly.RAST.CDS.1152, bin33.fa_assembly.RAST.CDS.335, bin33.fa_assembly.RAST.CDS.701, bin33.fa_assembly.RAST.CDS.335_mRNA, bin33.fa_assembly.RAST.CDS.701_mRNA, bin33.fa_assembly.RAST.CDS.338, bin33.fa_assembly.RAST.CDS.338_mRNA, bin33.fa_assembly.RAST.CDS.1675, bin33.fa_assembly.RAST.CDS.1675_mRNA, bin33.fa_assembly.RAST.CDS.1676, bin33.fa_assembly.RAST.CDS.337_mRNA, bin33.fa_assembly.RAST.CDS.1676_mRNA, bin33.fa_assembly.RAST.CDS.337, bin33.fa_assembly.RAST.CDS.1441, bin33.fa_assembly.RAST.CDS.1440, bin33.fa_assembly.RAST.CDS.1153, bin33.fa_assembly.RAST.CDS.1153_mRNA, bin33.fa_assembly.RAST.CDS.860_mRNA, bin33.fa_assembly.RAST.CDS.860, bin33.fa_assembly.RAST.CDS.2147, bin33.fa_assembly.RAST.CDS.2147_mRNA, bin33.fa_assembly.RAST.CDS.1439_mRNA, bin33.fa_assembly.RAST.CDS.1439, bin33.fa_assembly.RAST.CDS.1111_mRNA, bin33.fa_assembly.RAST.CDS.1111, bin33.fa_assembly.RAST.CDS.1151, bin33.fa_assembly.RAST.CDS.1151_mRNA, bin33.fa_assembly.RAST.CDS.1128, bin33.fa_assembly.RAST.CDS.859, bin33.fa_assembly.RAST.CDS.859_mRNA, bin33.fa_assembly.RAST.CDS.1128_mRNA, bin33.fa_assembly.RAST.CDS.1897, bin33.fa_assembly.RAST.CDS.1110_mRNA, bin33.fa_assembly.RAST.CDS.1897_mRNA, bin33.fa_assembly.RAST.CDS.1110, bin33.fa_assembly.RAST.CDS.1660, bin33.fa_assembly.RAST.CDS.1660_mRNA